One subsystem of PSTv6 (gregmedlock/psy_recon), a genome-scale metabolic model of an organism or community that the file does not name: 8 reactions and 9 genes.

reaction | equation | compartment | EC | gene rule | PMID
thioredoxin reductase (NADPH) | trdox + H+ + NADPH <-> trdrd + NADP | cytosol | 1.6.4.5, 1.8.1.9 | PSPTO_1178 | -
yUMP synthetase | ribose-5-phosphate + Uracil -> Pseudouridine 5'-phosphate + H2O | cytosol | 4.2.1.70 | PSPTO_3840 or PSPTO_3817 | -
orotidine-5'-phosphate decarboxylase | Orotidylic acid + H+ -> CO2 + UMP | cytosol | 4.1.1.23 | PSPTO_2028 | -
UMP kinase | ATP + UMP <-> ADP + UDP | cytosol | 2.7.4.4, 2.7.4.14, 2.7.4.22, 2.7.4.- | PSPTO_1536 | -
dCTP deaminase | dCTP + H+ + H2O -> dUTP + NH3 | cytosol | 3.5.4.13 | PSPTO_4144 | -
nucleoside-diphosphate kinase (ATP:CDP) | CDP + ATP <-> ADP + CTP | cytosol | 2.7.4.6 | PSPTO_1430 | -
orotate phosphoribosyltransferase | PPi + Orotidylic acid <-> Orotate + PRPP | cytosol | 2.4.2.10 | PSPTO_0080 | -
uracil phosphoribosyltransferase | Uracil + PRPP -> PPi + UMP | cytosol | 2.4.2.9 | PSPTO_5039 | -

Genes: PSPTO_1178, PSPTO_5039, PSPTO_3840, PSPTO_3817, PSPTO_2028, PSPTO_4144, PSPTO_1536, PSPTO_1430, PSPTO_0080

Subsystem: Pyrimidine metabolism